A KEGG organism pathway
Organism: Aneurinibacillus sp. XH2 (Prokaryotes > Bacteria > Bacilli > Aneurinibacillus) (part 6 of 7)
Projected from a reference pathway through KEGG orthologs, so not all of it need apply to this organism.

Further reactions:
* 2-Methylpropanoyl-CoA <=> 2-Methylprop-2-enoyl-CoA. 2-Methylpropanoyl-CoA + Acceptor <=> 2-Methylprop-2-enoyl-CoA + Reduced acceptor (R02661, EC 1.3.8.1). Catalysed by butyryl-CoA dehydrogenase: ACH33_01295.
* 2-Methylprop-2-enoyl-CoA <=> (S)-3-Hydroxyisobutyryl-CoA. 2-Methylprop-2-enoyl-CoA + H2O <=> (S)-3-Hydroxyisobutyryl-CoA (R04224, EC 4.2.1.17). Catalysed by enoyl-CoA hydratase: ACH33_08105.
* (S)-3-Hydroxyisobutyrate <=> (S)-Methylmalonate semialdehyde. (S)-3-Hydroxyisobutyrate + NAD+ <=> (S)-Methylmalonate semialdehyde + NADH + H+ (R05066, EC 1.1.1.31). Catalysed by 3-hydroxyisobutyrate dehydrogenase: ACH33_10510.
* (S)-Methylmalonate semialdehyde <=> Propanoyl-CoA. (S)-Methylmalonate semialdehyde + CoA + NAD+ <=> Propanoyl-CoA + CO2 + NADH + H+ (R00935, EC 1.2.1.27). Catalysed by malonate-semialdehyde dehydrogenase (acetylating) / methylmalonate-semialdehyde dehydrogenase: ACH33_08465.
* (S)-Methylmalonate semialdehyde <=> Methylmalonate. (S)-Methylmalonate semialdehyde + NAD+ + H2O <=> Methylmalonate + NADH + H+ (R03869, EC 1.2.1.3). Catalysed by aldehyde dehydrogenase (NAD+): ACH33_09655, ACH33_13110.
* (S)-Methylmalonate semialdehyde <=> L-3-Aminoisobutanoate. L-3-Aminoisobutanoate + 2-Oxoglutarate <=> (S)-Methylmalonate semialdehyde + L-Glutamate (R04188, EC 2.6.1.22). Catalysed by 4-aminobutyrate aminotransferase / (S)-3-amino-2-methylpropionate transaminase / 5-aminovalerate transaminase: ACH33_11285, ACH33_12835, ACH33_15575.
* 2-Methylpropanoyl-CoA <=> [Dihydrolipoyllysine-residue (2-methylpropanoyl)transferase] S-(2-methylpropanoyl)dihydrolipoyllysine. 2-Methylpropanoyl-CoA + Enzyme N6-(dihydrolipoyl)lysine <=> CoA + [Dihydrolipoyllysine-residue (2-methylpropanoyl)transferase] S-(2-methylpropanoyl)dihydrolipoyllysine (R02662, EC 2.3.1.168). Catalysed by 2-oxoisovalerate dehydrogenase E2 component (dihydrolipoyl transacylase): ACH33_06265, ACH33_13010.
* Phenylpyruvate <=> 2-Hydroxyphenylacetate. Phenylpyruvate + Oxygen <=> 2-Hydroxyphenylacetate + CO2 (R01372, EC 1.13.11.27). Catalysed by 4-hydroxyphenylpyruvate dioxygenase: ACH33_17795.
* 4-Hydroxyphenylacetate <=> 3,4-Dihydroxyphenylacetate. 4-Hydroxyphenylacetate + Oxygen + NADH + H+ <=> 3,4-Dihydroxyphenylacetate + NAD+ + H2O (R02698, EC 1.14.14.9). Catalysed by 4-hydroxyphenylacetate 3-monooxygenase: ACH33_14090; anthranilate 3-monooxygenase (FAD) / 4-hydroxyphenylacetate 3-monooxygenase: ACH33_11740.
* Itaconate <=> Itaconyl-CoA. ATP + Itaconate + CoA <=> ADP + Orthophosphate + Itaconyl-CoA (R02404, EC 6.2.1.5). Catalysed by succinyl-CoA synthetase alpha subunit: ACH33_07190; succinyl-CoA synthetase beta subunit: sucC.
* Glycerone phosphate <=> Methylglyoxal. Glycerone phosphate <=> Methylglyoxal + Orthophosphate (R01016, EC 4.2.3.3). Catalysed by methylglyoxal synthase: ACH33_12220.
* GTP <=> Guanosine 3'-diphosphate 5'-triphosphate. ATP + GTP <=> AMP + Guanosine 3'-diphosphate 5'-triphosphate (R00429, EC 2.7.6.5). Catalysed by GTP diphosphokinase / guanosine-3',5'-bis(diphosphate) 3'-diphosphatase: ACH33_04390; GTP pyrophosphokinase: ACH33_12570.
* Guanosine 3'-diphosphate 5'-triphosphate <=> Guanosine 3',5'-bis(diphosphate). Guanosine 3'-diphosphate 5'-triphosphate + H2O <=> Guanosine 3',5'-bis(diphosphate) + Orthophosphate (R03409, EC 3.6.1.11, 3.6.1.40). Catalysed by exopolyphosphatase / guanosine-5'-triphosphate,3'-diphosphate pyrophosphatase: ACH33_03965.
* Guanosine 3',5'-bis(diphosphate) <=> GDP. Guanosine 3',5'-bis(diphosphate) + H2O <=> GDP + Diphosphate (R00336, EC 3.1.7.2). Catalysed by GTP diphosphokinase / guanosine-3',5'-bis(diphosphate) 3'-diphosphatase: ACH33_04390.
* GDP <=> GTP. GTP + Pyruvate <=> GDP + Phosphoenolpyruvate (R00430, EC 2.7.1.40). Catalysed by pyruvate kinase: ACH33_14760.
* Guanine <=> GMP. GMP + Diphosphate <=> Guanine + 5-Phospho-alpha-D-ribose 1-diphosphate (R01229, EC 2.4.2.22, 2.4.2.8). Catalysed by hypoxanthine phosphoribosyltransferase: ACH33_18170; xanthine phosphoribosyltransferase: ACH33_03530.
* Xanthine <=> Xanthosine 5'-phosphate. Xanthosine 5'-phosphate + Diphosphate <=> Xanthine + 5-Phospho-alpha-D-ribose 1-diphosphate (R02142, EC 2.4.2.22, 2.4.2.8). Catalysed by hypoxanthine phosphoribosyltransferase: ACH33_18170; xanthine phosphoribosyltransferase: ACH33_03530.
* Xanthosine 5'-phosphate <=> Xanthosine. Xanthosine 5'-phosphate + H2O <=> Xanthosine + Orthophosphate (R02719, EC 3.1.3.5). Catalysed by 5'-nucleotidase: ACH33_03275; 5'/3'-nucleotidase: ACH33_13095.
* Xanthosine <=> Xanthine. Xanthosine + Orthophosphate <=> Xanthine + alpha-D-Ribose 1-phosphate (R02297, EC 2.4.2.1). Catalysed by purine-nucleoside phosphorylase: ACH33_12935, ACH33_12940.
* dGTP <=> dGMP. dGTP + H2O <=> dGMP + Diphosphate (R01855, EC 3.6.1.-). Catalysed by XTP/dITP diphosphohydrolase: ACH33_03915.
* Deoxyguanosine <=> dGMP. dGMP + H2O <=> Deoxyguanosine + Orthophosphate (R01968, EC 3.1.3.5). Catalysed by 5'-nucleotidase: ACH33_03275; 5'/3'-nucleotidase: ACH33_13095.
* Deoxyguanosine <=> Guanine. Deoxyguanosine + Orthophosphate <=> Guanine + 2-Deoxy-D-ribose 1-phosphate (R01969, EC 2.4.2.1). Catalysed by purine-nucleoside phosphorylase: ACH33_12935, ACH33_12940.
* Dihydrofolate <=> Folate. Dihydrofolate + NAD+ <=> Folate + NADH + H+ (R02235, EC 1.5.1.3). Catalysed by dihydrofolate reductase: ACH33_05855.
* Folate <=> Tetrahydrofolate. Tetrahydrofolate + 2 NAD+ <=> Folate + 2 NADH + 2 H+ (R00937, EC 1.5.1.3). Catalysed by dihydrofolate reductase: ACH33_05855.
* Tetrahydrofolate <=> 10-Formyltetrahydrofolate. 10-Formyltetrahydrofolate + H2O <=> Formate + Tetrahydrofolate (R00944, EC 3.5.1.10). Catalysed by formyltetrahydrofolate deformylase: ACH33_13510.
* Folinic acid <=> 5,10-Methenyltetrahydrofolate. ATP + Folinic acid + H+ <=> ADP + Orthophosphate + 5,10-Methenyltetrahydrofolate (R02301, EC 6.3.3.2). Catalysed by 5-formyltetrahydrofolate cyclo-ligase: ACH33_16370.
* Tetrahydrofolate <=> 10-Formyltetrahydrofolate. L-Methionyl-tRNA + 10-Formyltetrahydrofolate <=> Tetrahydrofolate + N-Formylmethionyl-tRNA (R03940, EC 2.1.2.9). Catalysed by methionyl-tRNA formyltransferase: ACH33_06940.
* Tetrahydrofolate <=> 5,10-Methenyltetrahydrofolate. 5'-Phosphoribosylglycinamide + 5,10-Methenyltetrahydrofolate + H2O <=> 5'-Phosphoribosyl-N-formylglycinamide + Tetrahydrofolate (R04326, EC 2.1.2.2). Catalysed by phosphoribosylglycinamide formyltransferase 1: ACH33_16285.
* Folate <=> Tetrahydrofolate. Tetrahydrofolate + 2 NADP+ <=> Folate + 2 NADPH + 2 H+ (R00940, EC 1.5.1.3). Catalysed by dihydrofolate reductase: ACH33_05855.
* Dihydrofolate <=> Folate. Dihydrofolate + NADP+ <=> Folate + NADPH + H+ (R02236, EC 1.5.1.3). Catalysed by dihydrofolate reductase: ACH33_05855.
* L-Methionine <=> Methanethiol. O-Acetyl-L-homoserine + Methanethiol <=> L-Methionine + Acetate (R00651, EC 2.5.1.49). Catalysed by O-acetylhomoserine (thiol)-lyase: ACH33_05215.
* Thiosulfate <=> Sulfite. Thiosulfate + Cyanide ion <=> Sulfite + Thiocyanate (R01931, EC 2.8.1.1). Catalysed by thiosulfate/3-mercaptopyruvate sulfurtransferase: ACH33_12100.
* Adenosine <=> Adenine. Adenosine + Orthophosphate <=> Adenine + alpha-D-Ribose 1-phosphate (R01561, EC 2.4.2.1). Catalysed by purine-nucleoside phosphorylase: ACH33_12935, ACH33_12940; purine-nucleoside/S-methyl-5'-thioadenosine phosphorylase / adenosine deaminase: ACH33_06795.
* AMP <=> Adenine. AMP + Diphosphate <=> Adenine + 5-Phospho-alpha-D-ribose 1-diphosphate (R00190, EC 2.4.2.7). Catalysed by adenine phosphoribosyltransferase: ACH33_04385.
* dATP <=> dADP. dATP + Pyruvate <=> dADP + Phosphoenolpyruvate (R01138, EC 2.7.1.40). Catalysed by pyruvate kinase: ACH33_14760.
* dADP <=> dAMP. ATP + dAMP <=> ADP + dADP (R01547, EC 2.7.4.3). Catalysed by adenylate kinase: ACH33_17560.
* dAMP <=> Deoxyadenosine. dAMP + H2O <=> Deoxyadenosine + Orthophosphate (R02088, EC 3.1.3.5). Catalysed by 5'-nucleotidase: ACH33_03275; 5'/3'-nucleotidase: ACH33_13095.
* Deoxyadenosine <=> Adenine. Deoxyadenosine + Orthophosphate <=> Adenine + 2-Deoxy-D-ribose 1-phosphate (R02557, EC 2.4.2.1). Catalysed by purine-nucleoside phosphorylase: ACH33_12935, ACH33_12940.
* L-Methionine <=> L-Methionine S-oxide. L-Methionine + Thioredoxin disulfide + H2O <=> L-Methionine S-oxide + Thioredoxin (R02025, EC 1.8.4.14). Catalysed by L-methionine (R)-S-oxide reductase: ACH33_02920.
* Cob(I)yrinate a,c diamide <=> Adenosyl cobyrinate a,c diamide. Cob(I)yrinate a,c diamide + ATP <=> Adenosyl cobyrinate a,c diamide + Triphosphate (R05220, EC 2.5.1.17). Catalysed by cob(I)alamin adenosyltransferase: ACH33_15345; cob(I)alamin adenosyltransferase: ACH33_02960.
* 1-(5'-Phosphoribosyl)-5-amino-4-imidazolecarboxamide <=> 5-Amino-4-imidazolecarboxyamide. 1-(5'-Phosphoribosyl)-5-amino-4-imidazolecarboxamide + Diphosphate <=> 5-Amino-4-imidazolecarboxyamide + 5-Phospho-alpha-D-ribose 1-diphosphate (R04378, EC 2.4.2.7). Catalysed by adenine phosphoribosyltransferase: ACH33_04385.
* Hypoxanthine <=> Deoxyinosine. Deoxyinosine + Orthophosphate <=> Hypoxanthine + 2-Deoxy-D-ribose 1-phosphate (R02748, EC 2.4.2.1). Catalysed by purine-nucleoside phosphorylase: ACH33_12935, ACH33_12940.
* IMP <=> Hypoxanthine. IMP + Diphosphate <=> Hypoxanthine + 5-Phospho-alpha-D-ribose 1-diphosphate (R01132, EC 2.4.2.8). Catalysed by hypoxanthine phosphoribosyltransferase: ACH33_18170.
* Dimethylallyl diphosphate <=> tRNA containing 6-isopentenyladenosine. Dimethylallyl diphosphate + tRNA adenine <=> Diphosphate + tRNA containing 6-isopentenyladenosine (R01122, EC 2.5.1.75). Catalysed by tRNA dimethylallyltransferase: ACH33_08200.
* 3-Methyl-2-oxobutanoic acid <=> L-Valine. L-Valine + H2O + NAD+ <=> 3-Methyl-2-oxobutanoic acid + Ammonia + NADH + H+ (R01434, EC 1.4.1.9). Catalysed by leucine dehydrogenase: ACH33_13030.
* 3-Methyl-2-oxobutanoic acid <=> [Dihydrolipoyllysine-residue (2-methylpropanoyl)transferase] S-(2-methylpropanoyl)dihydrolipoyllysine. 3-Methyl-2-oxobutanoic acid + Enzyme N6-(lipoyl)lysine <=> [Dihydrolipoyllysine-residue (2-methylpropanoyl)transferase] S-(2-methylpropanoyl)dihydrolipoyllysine + CO2 (R01701, EC 1.2.4.4). Catalysed by 2-oxoisovalerate dehydrogenase E1 component subunit alpha: ACH33_06255, ACH33_13020; 2-oxoisovalerate dehydrogenase E1 component subunit beta: ACH33_06260, ACH33_13015.
* 2-Oxobutanoate <=> 2-(alpha-Hydroxypropyl)thiamine diphosphate. 2-Oxobutanoate + Thiamin diphosphate <=> 2-(alpha-Hydroxypropyl)thiamine diphosphate + CO2 (R10996, EC 1.2.4.4). Catalysed by 2-oxoisovalerate dehydrogenase E1 component subunit alpha: ACH33_06255, ACH33_13020; 2-oxoisovalerate dehydrogenase E1 component subunit beta: ACH33_06260, ACH33_13015.
* 2-(alpha-Hydroxypropyl)thiamine diphosphate <=> Enzyme N6-(S-propyldihydrolipoyl)lysine. 2-(alpha-Hydroxypropyl)thiamine diphosphate + Enzyme N6-(lipoyl)lysine <=> Enzyme N6-(S-propyldihydrolipoyl)lysine + Thiamin diphosphate (R10997, EC 1.2.4.4). Catalysed by 2-oxoisovalerate dehydrogenase E1 component subunit alpha: ACH33_06255, ACH33_13020; 2-oxoisovalerate dehydrogenase E1 component subunit beta: ACH33_06260, ACH33_13015.
* (S)-3-Methyl-2-oxopentanoic acid <=> L-Isoleucine. L-Isoleucine + NAD+ + H2O <=> (S)-3-Methyl-2-oxopentanoic acid + Ammonia + NADH + H+ (R02196, EC 1.4.1.9). Catalysed by leucine dehydrogenase: ACH33_13030.
* (S)-3-Methyl-2-oxopentanoic acid <=> [Dihydrolipoyllysine-residue (2-methylpropanoyl)transferase] S-(2-methylbutanoyl)dihydrolipoyllysine. (S)-3-Methyl-2-oxopentanoic acid + Enzyme N6-(lipoyl)lysine <=> [Dihydrolipoyllysine-residue (2-methylpropanoyl)transferase] S-(2-methylbutanoyl)dihydrolipoyllysine + CO2 (R04225, EC 1.2.4.4). Catalysed by 2-oxoisovalerate dehydrogenase E1 component subunit alpha: ACH33_06255, ACH33_13020; 2-oxoisovalerate dehydrogenase E1 component subunit beta: ACH33_06260, ACH33_13015.
* (S)-2-Methylbutanoyl-CoA <=> [Dihydrolipoyllysine-residue (2-methylpropanoyl)transferase] S-(2-methylbutanoyl)dihydrolipoyllysine. (S)-2-Methylbutanoyl-CoA + Enzyme N6-(dihydrolipoyl)lysine <=> CoA + [Dihydrolipoyllysine-residue (2-methylpropanoyl)transferase] S-(2-methylbutanoyl)dihydrolipoyllysine (R03174, EC 2.3.1.168). Catalysed by 2-oxoisovalerate dehydrogenase E2 component (dihydrolipoyl transacylase): ACH33_06265, ACH33_13010.
* D-Fructose 1-phosphate <=> Glycerone phosphate. D-Fructose 1-phosphate <=> Glycerone phosphate + D-Glyceraldehyde (R02568, EC 4.1.2.13). Catalysed by fructose-bisphosphate aldolase, class II: ACH33_01330.
* alpha-D-Glucose 6-phosphate <=> alpha-D-Glucose. Protein N(pi)-phospho-L-histidine + D-Glucose <=> Protein histidine + alpha-D-Glucose 6-phosphate (R02738, EC 2.7.1.199). Catalysed by sugar PTS system EIIA component: ACH33_12730; glucose PTS system EIICBA or EIICB component: ACH33_12560.
* CTP <=> CMP. CTP + H2O <=> CMP + Diphosphate (R00515, EC 3.6.1.-). Catalysed by nucleoside triphosphate pyrophosphatase: ACH33_04155.
* CMP <=> Cytidine. CMP + H2O <=> Cytidine + Orthophosphate (R00511, EC 3.1.3.5). Catalysed by 5'-nucleotidase: ACH33_03275; 5'/3'-nucleotidase: ACH33_13095.
* Cytidine <=> Uridine. Cytidine + H2O <=> Uridine + Ammonia (R01878, EC 3.5.4.5). Catalysed by cytidine deaminase: ACH33_05500.
* Cytidine <=> Cytosine. Cytidine + Orthophosphate <=> Cytosine + alpha-D-Ribose 1-phosphate (R02296, EC 2.4.2.2). Catalysed by pyrimidine-nucleoside phosphorylase: deoA.
* CMP <=> Cytidine. ATP + Cytidine <=> ADP + CMP (R00513, EC 2.7.1.48). Catalysed by uridine kinase: ACH33_04535.
* CMP <=> Cytidine. UTP + Cytidine <=> UDP + CMP (R00516). Catalysed by uridine kinase: ACH33_04535.
* CMP <=> Cytidine. GTP + Cytidine <=> GDP + CMP (R00517, EC 2.7.1.48). Catalysed by uridine kinase: ACH33_04535.
* CMP <=> Cytidine. dATP + Cytidine <=> dADP + CMP (R01548). Catalysed by uridine kinase: ACH33_04535.
* CMP <=> Cytidine. dGTP + Cytidine <=> dGDP + CMP (R02091). Catalysed by uridine kinase: ACH33_04535.
* CMP <=> Cytidine. dCTP + Cytidine <=> dCDP + CMP (R02371). Catalysed by uridine kinase: ACH33_04535.
* CMP <=> Cytidine. dUTP + Cytidine <=> dUDP + CMP (R02372). Catalysed by uridine kinase: ACH33_04535.
* CDP <=> CMP. ATP + CMP <=> ADP + CDP (R00512, EC 2.7.4.25). Catalysed by CMP/dCMP kinase: ACH33_12505.
* dUDP <=> dUMP. ATP + dUMP <=> ADP + dUDP (R02098, EC 2.7.4.9). Catalysed by dTMP kinase: ACH33_18360.
* dUMP <=> dCMP. dCMP + H2O <=> dUMP + Ammonia (R01663, EC 3.5.4.12). Catalysed by dCMP deaminase: ACH33_05220.
* L-Lysine <=> (3S)-3,6-Diaminohexanoate (R00461, EC 5.4.3.2). Catalysed by lysine 2,3-aminomutase: ACH33_16685.
* Glutaryl-CoA <=> Glutaconyl-1-CoA. Glutaryl-CoA + Acceptor <=> Glutaconyl-1-CoA + Reduced acceptor (R05579, EC 1.3.99.32). Catalysed by glutaryl-CoA dehydrogenase (non-decarboxylating): ACH33_15645.
* D-Serine <=> Pyruvate. D-Serine <=> Pyruvate + Ammonia (R00221, EC 4.3.1.18). Catalysed by D-serine dehydratase: ACH33_09985.
* L-Serine <=> Dehydroalanine. L-Serine <=> Dehydroalanine + H2O (R00590, EC 4.3.1.17). Catalysed by L-serine dehydratase: ACH33_06980, ACH33_06985.
* L-Serine <=> 5,10-Methylenetetrahydromethanopterin. L-Serine + 5,6,7,8-Tetrahydromethanopterin <=> 5,10-Methylenetetrahydromethanopterin + Glycine + H2O (R09099, EC 2.1.2.1). Catalysed by glycine hydroxymethyltransferase: ACH33_01445, ACH33_11260.
* Uroporphyrinogen I <=> Coproporphyrinogen I. Uroporphyrinogen I <=> Coproporphyrinogen I + 4 CO2 (R04972, EC 4.1.1.37). Catalysed by uroporphyrinogen decarboxylase: ACH33_04995.
* Heme <=> Heme O. Heme + H2O + trans,trans-Farnesyl diphosphate <=> Heme O + Diphosphate (R07411, EC 2.5.1.141). Catalysed by heme o synthase: ACH33_02795, ACH33_11470.
* Heme O <=> Heme A. Heme O + H2O + 2 Acceptor <=> Heme A + 2 Reduced acceptor (R07412, EC 1.17.99.9). Catalysed by heme a synthase: ACH33_02790.
* Hydroxyproline <=> L-1-Pyrroline-3-hydroxy-5-carboxylate. Hydroxyproline + NAD+ <=> L-1-Pyrroline-3-hydroxy-5-carboxylate + NADH + H+ (R03291, EC 1.5.1.2). Catalysed by pyrroline-5-carboxylate reductase: ACH33_03065.
* Hydroxyproline <=> L-1-Pyrroline-3-hydroxy-5-carboxylate. Hydroxyproline + NADP+ <=> L-1-Pyrroline-3-hydroxy-5-carboxylate + NADPH + H+ (R03293, EC 1.5.1.2). Catalysed by pyrroline-5-carboxylate reductase: ACH33_03065.
* L-Proline <=> D-Proline (R01255, EC 5.1.1.4). Catalysed by proline racemase: ACH33_11375.
* alpha-D-Ribose 1-phosphate <=> D-Ribose 5-phosphate (R01057, EC 5.4.2.2, 5.4.2.7). Catalysed by phosphoglucomutase: ACH33_13305; phosphopentomutase: ACH33_12945; phosphomannomutase / phosphoglucomutase: ACH33_10745.
* UMP <=> UTP. UTP + H2O <=> UMP + Diphosphate (R00662, EC 3.6.1.-). Catalysed by nucleoside triphosphate pyrophosphatase: ACH33_04155.
* UMP <=> Uridine. UMP + H2O <=> Uridine + Orthophosphate (R00963, EC 3.1.3.5). Catalysed by 5'-nucleotidase: ACH33_03275; 5'/3'-nucleotidase: ACH33_13095.
* UMP <=> Uracil. UMP + Diphosphate <=> Uracil + 5-Phospho-alpha-D-ribose 1-diphosphate (R00966, EC 2.4.2.9). Catalysed by uracil phosphoribosyltransferase: upp (ACH33_01450); pyrimidine operon attenuation protein / uracil phosphoribosyltransferase: ACH33_06840.
* UMP <=> Uridine. UTP + Uridine <=> UDP + UMP (R00967). Catalysed by uridine kinase: ACH33_04535.
* UMP <=> Uridine. GTP + Uridine <=> GDP + UMP (R00968, EC 2.7.1.48). Catalysed by uridine kinase: ACH33_04535.
* UMP <=> Uridine. ITP + Uridine <=> IDP + UMP (R00970). Catalysed by uridine kinase: ACH33_04535.
* UMP <=> Uridine. dGTP + Uridine <=> dGDP + UMP (R01880). Catalysed by uridine kinase: ACH33_04535.
* UMP <=> Uridine. dTTP + Uridine <=> dTDP + UMP (R02097). Catalysed by uridine kinase: ACH33_04535.
* UMP <=> Uridine. dCTP + Uridine <=> dCDP + UMP (R02327). Catalysed by uridine kinase: ACH33_04535.
* UMP <=> Uridine. dUTP + Uridine <=> dUDP + UMP (R02332). Catalysed by uridine kinase: ACH33_04535.
* Thiamin diphosphate <=> Thiamin monophosphate. Thiamin diphosphate + H2O <=> Thiamin monophosphate + Orthophosphate (R00615, EC 3.6.1.-). Catalysed by ribosome biogenesis GTPase / thiamine phosphate phosphatase: ACH33_06965.
* Thiamin diphosphate <=> Thiamin triphosphate. Thiamin diphosphate + ADP <=> Thiamin triphosphate + AMP (R11319, EC 2.7.4.3). Catalysed by adenylate kinase: ACH33_17560.
* Inositol 1-phosphate <=> myo-Inositol. Inositol 1-phosphate + H2O <=> myo-Inositol + Orthophosphate (R01185, EC 3.1.3.25). Catalysed by myo-inositol-1(or 4)-monophosphatase: ACH33_14240.
* Links Menaquinol and Menaquinone. 2 Menaquinol + Oxygen + n H+ <=> 2 Menaquinone + 2 H2O + n H+ (R09492, EC 7.1.1.5). Catalysed by cytochrome aa3-600 menaquinol oxidase subunit II: ACH33_00660; cytochrome aa3-600 menaquinol oxidase subunit I: ACH33_00665.
* Menaquinone <=> Menaquinol. Menaquinone + H+ + NADH <=> Menaquinol + NAD+ (R02964, EC 1.6.5.2). Catalysed by NAD(P)H dehydrogenase (quinone): ACH33_15430.
* 2-Polyprenyl-6-methoxy-1,4-benzoquinone <=> 2-Polyprenyl-3-methyl-6-methoxy-1,4-benzoquinone. 2-Polyprenyl-6-methoxy-1,4-benzoquinone + S-Adenosyl-L-methionine <=> 2-Polyprenyl-3-methyl-6-methoxy-1,4-benzoquinone + S-Adenosyl-L-homocysteine (R08774). Catalysed by demethylmenaquinone methyltransferase / 2-methoxy-6-polyprenyl-1,4-benzoquinol methylase: ACH33_12405.
* Links Ubiquinol and Ubiquinone. 2 Ubiquinol + Oxygen + 4 H+ <=> 2 Ubiquinone + 2 H2O + 4 H+ (R11325, EC 7.1.1.7). Catalysed by cytochrome bd ubiquinol oxidase subunit I: ACH33_04950, ACH33_08880; cytochrome bd ubiquinol oxidase subunit II: ACH33_04955, ACH33_08875, ACH33_16565.
* L-Homocysteine <=> Hydrogen sulfide. L-Homocysteine + H2O <=> Hydrogen sulfide + Ammonia + 2-Oxobutanoate (R01283, EC 4.4.1.2). Catalysed by cystathionine gamma-lyase / homocysteine desulfhydrase: ACH33_03440.
* meso-2,6-Diaminoheptanedioate <=> UDP-N-acetylmuramoyl-L-alanyl-gamma-D-glutamyl-meso-2,6-diaminopimelate. ATP + UDP-N-acetylmuramoyl-L-alanyl-D-glutamate + meso-2,6-Diaminoheptanedioate <=> ADP + Orthophosphate + UDP-N-acetylmuramoyl-L-alanyl-gamma-D-glutamyl-meso-2,6-diaminopimelate (R02788, EC 6.3.2.13). Catalysed by UDP-N-acetylmuramoyl-L-alanyl-D-glutamate--2,6-diaminopimelate ligase: ACH33_06705.
* UDP-N-acetylmuramoyl-L-alanyl-gamma-D-glutamyl-meso-2,6-diaminopimelate <=> UDP-N-acetylmuramoyl-L-alanyl-D-glutamyl-6-carboxy-L-lysyl-D-alanyl-D-alanine. ATP + UDP-N-acetylmuramoyl-L-alanyl-gamma-D-glutamyl-meso-2,6-diaminopimelate + D-Alanyl-D-alanine <=> ADP + Orthophosphate + UDP-N-acetylmuramoyl-L-alanyl-D-glutamyl-6-carboxy-L-lysyl-D-alanyl-D-alanine (R04617, EC 6.3.2.10). Catalysed by UDP-N-acetylmuramoyl-tripeptide--D-alanyl-D-alanine ligase: ACH33_05455, ACH33_11160.
* UDP-N-acetylmuramoyl-L-alanyl-D-glutamyl-6-carboxy-L-lysyl-D-alanyl-D-alanine <=> Undecaprenyl-diphospho-N-acetylmuramoyl-L-alanyl-D-glutamyl-meso-2,6-diaminopimeloyl-D-alanyl-D-alanine. UDP-N-acetylmuramoyl-L-alanyl-D-glutamyl-6-carboxy-L-lysyl-D-alanyl-D-alanine + di-trans,poly-cis-Undecaprenyl phosphate <=> UMP + Undecaprenyl-diphospho-N-acetylmuramoyl-L-alanyl-D-glutamyl-meso-2,6-diaminopimeloyl-D-alanyl-D-alanine (R05630, EC 2.7.8.13). Catalysed by phospho-N-acetylmuramoyl-pentapeptide-transferase: ACH33_06710.
* Undecaprenyl-diphospho-N-acetylmuramoyl-L-alanyl-D-glutamyl-meso-2,6-diaminopimeloyl-D-alanyl-D-alanine <=> Undecaprenyl-diphospho-N-acetylmuramoyl-(N-acetylglucosamine)-L-alanyl-D-glutamyl-meso-2,6-diaminopimeloyl-D-alanyl-D-alanine. Undecaprenyl-diphospho-N-acetylmuramoyl-L-alanyl-D-glutamyl-meso-2,6-diaminopimeloyl-D-alanyl-D-alanine + UDP-N-acetyl-alpha-D-glucosamine <=> Undecaprenyl-diphospho-N-acetylmuramoyl-(N-acetylglucosamine)-L-alanyl-D-glutamyl-meso-2,6-diaminopimeloyl-D-alanyl-D-alanine + UDP (R05032, EC 2.4.1.227). Catalysed by UDP-N-acetylglucosamine--N-acetylmuramyl-(pentapeptide) pyrophosphoryl-undecaprenol N-acetylglucosamine transferase: ACH33_06725.
* D-Glucuronolactone <=> D-Glucarate. D-Glucuronolactone + NAD+ + 2 H2O <=> D-Glucarate + NADH + H+ (R02957, EC 1.2.1.3). Catalysed by aldehyde dehydrogenase (NAD+): ACH33_09655, ACH33_13110.
* 2,5-Dioxopentanoate <=> 2-Oxoglutarate. 2,5-Dioxopentanoate + NAD+ + H2O <=> 2-Oxoglutarate + NADH + H+ (R11768, EC 1.2.1.-). Catalysed by alpha-ketoglutaric semialdehyde dehydrogenase: ACH33_11345, ACH33_12825.
* Adenosyl cobyrinate hexaamide <=> Adenosyl cobinamide. Adenosyl cobyrinate hexaamide + (R)-1-Aminopropan-2-ol <=> Adenosyl cobinamide + H2O (R05226, EC 3.5.1.90). Catalysed by adenosylcobinamide hydrolase: ACH33_02990.
* Indole-3-acetaldehyde <=> Indole-3-acetate. Indole-3-acetaldehyde + NAD+ + H2O <=> Indole-3-acetate + NADH + H+ (R02678, EC 1.2.1.3). Catalysed by aldehyde dehydrogenase (NAD+): ACH33_09655, ACH33_13110.
* Phenylacetyl-CoA <=> Phenylacetic acid. Phenylacetyl-CoA + H2O <=> Phenylacetic acid + CoA (R09840, EC 3.1.2.-). Catalysed by acyl-CoA thioesterase: ACH33_14500.
* L-Formylkynurenine <=> Formylanthranilate. L-Formylkynurenine + H2O <=> Formylanthranilate + L-Alanine (R03936, EC 3.7.1.3). Catalysed by kynureninase: ACH33_09995.
* Formylanthranilate <=> Anthranilate. Formylanthranilate + H2O <=> Formate + Anthranilate (R00988, EC 3.5.1.9). Catalysed by arylformamidase: ACH33_00090, ACH33_10000.
* Anthranilate <=> L-Kynurenine. L-Kynurenine + H2O <=> Anthranilate + L-Alanine (R00987, EC 3.7.1.3). Catalysed by kynureninase: ACH33_09995.
* Anthranilate <=> 3-Hydroxyanthranilate. Anthranilate + FADH2 + Oxygen <=> 3-Hydroxyanthranilate + FAD + H2O (R09517, EC 1.14.14.8). Catalysed by anthranilate 3-monooxygenase (FAD) / 4-hydroxyphenylacetate 3-monooxygenase: ACH33_11740.
* Nicotinate D-ribonucleotide <=> Nicotinate. Nicotinate D-ribonucleotide + Diphosphate + ADP + Orthophosphate <=> Nicotinate + 5-Phospho-alpha-D-ribose 1-diphosphate + ATP + H2O + H+ (R01724, EC 6.3.4.21). Catalysed by nicotinate phosphoribosyltransferase: ACH33_05145, ACH33_09860.
* Nicotinate D-ribonucleotide <=> Nicotinate D-ribonucleoside. Nicotinate D-ribonucleotide + H2O <=> Nicotinate D-ribonucleoside + Orthophosphate (R03346, EC 3.1.3.5). Catalysed by 5'-nucleotidase: ACH33_03275; 5'/3'-nucleotidase: ACH33_13095.
* Nicotinate D-ribonucleoside <=> Nicotinate. Nicotinate D-ribonucleoside + Orthophosphate <=> Nicotinate + alpha-D-Ribose 1-phosphate + H+ (R02295, EC 2.4.2.1). Catalysed by purine-nucleoside phosphorylase: ACH33_12935, ACH33_12940.
* NAD+ <=> NADP+. ATP + NAD+ <=> ADP + NADP+ (R00104, EC 2.7.1.23). Catalysed by NAD+ kinase: ACH33_06440.
* dGDP <=> dGTP. dGTP + Pyruvate <=> dGDP + Phosphoenolpyruvate (R01858, EC 2.7.1.40). Catalysed by pyruvate kinase: ACH33_14760.
* dGDP <=> dGMP. ATP + dGMP <=> ADP + dGDP (R02090, EC 2.7.4.8). Catalysed by guanylate kinase: ACH33_06915.
* dCDP <=> dCMP. ATP + dCMP <=> ADP + dCDP (R01665, EC 2.7.4.25). Catalysed by CMP/dCMP kinase: ACH33_12505.
* 4-Methyl-2-oxopentanoate <=> L-Leucine. L-Leucine + H2O + NAD+ <=> 4-Methyl-2-oxopentanoate + Ammonia + NADH + H+ (R01088, EC 1.4.1.9). Catalysed by leucine dehydrogenase: ACH33_13030.
* Links Enzyme N6-(lipoyl)lysine + 4-Methyl-2-oxopentanoate and [Dihydrolipoyllysine-residue (2-methylpropanoyl)transferase] S-(3-methylbutanoyl)dihydrolipoyllysine. 4-Methyl-2-oxopentanoate + Enzyme N6-(lipoyl)lysine <=> [Dihydrolipoyllysine-residue (2-methylpropanoyl)transferase] S-(3-methylbutanoyl)dihydrolipoyllysine + CO2 (R01702, EC 1.2.4.4). Catalysed by 2-oxoisovalerate dehydrogenase E1 component subunit alpha: ACH33_06255, ACH33_13020; 2-oxoisovalerate dehydrogenase E1 component subunit beta: ACH33_06260, ACH33_13015.
* L-Alanine <=> Pyruvate. L-Alanine + NAD+ + H2O <=> Pyruvate + Ammonia + NADH + H+ (R00396, EC 1.4.1.1). Catalysed by alanine dehydrogenase: ACH33_02815, ACH33_09930.
* L-Alanine <=> D-Alanine (R00401, EC 5.1.1.1). Catalysed by alanine racemase: ACH33_16435.
* Formate <=> CO2. Formate + NAD+ <=> H+ + CO2 + NADH (R00519, EC 1.17.1.9). Catalysed by formate dehydrogenase major subunit: ACH33_17120.
* Indole <=> L-Tryptophan. L-Serine + Indole <=> L-Tryptophan + H2O (R00674, EC 4.2.1.20). Catalysed by tryptophan synthase alpha chain: ACH33_12325; tryptophan synthase beta chain: ACH33_12330, ACH33_13780.
* Pyridoxamine phosphate <=> Pyridoxamine. ATP + Pyridoxamine <=> ADP + Pyridoxamine phosphate (R02493, EC 2.7.1.35). Catalysed by pyridoxine kinase: ACH33_00680.
* O-Phospho-L-serine <=> L-Cysteine. O-Phospho-L-serine + Hydrogen sulfide <=> L-Cysteine + Orthophosphate (R07274, EC 2.5.1.47). Catalysed by cysteine synthase: ACH33_18135.
* Thiamine <=> 5-(2-Hydroxyethyl)-4-methylthiazole + 4-Amino-5-hydroxymethyl-2-methylpyrimidine. Thiamine + H2O <=> 4-Amino-5-hydroxymethyl-2-methylpyrimidine + 5-(2-Hydroxyethyl)-4-methylthiazole + H+ (R02133, EC 3.5.99.2). Catalysed by thiaminase (transcriptional activator TenA): ACH33_09205.
* 4-Amino-5-aminomethyl-2-methylpyrimidine <=> 4-Amino-5-hydroxymethyl-2-methylpyrimidine. 4-Amino-5-aminomethyl-2-methylpyrimidine + H2O <=> 4-Amino-5-hydroxymethyl-2-methylpyrimidine + Ammonia (R09993, EC 3.5.99.2). Catalysed by thiaminase (transcriptional activator TenA): ACH33_09205.
* Thymine <=> Thymidine. Thymidine + Orthophosphate <=> Thymine + 2-Deoxy-D-ribose 1-phosphate (R01570, EC 2.4.2.2). Catalysed by pyrimidine-nucleoside phosphorylase: deoA.
* Thymidine <=> dTMP. ATP + Thymidine <=> ADP + dTMP (R01567, EC 2.7.1.21). Catalysed by thymidine kinase: ACH33_01375.
* dTTP <=> dTMP. dTTP + H2O <=> dTMP + Diphosphate (R11323, EC 3.6.1.-). Catalysed by nucleoside triphosphate pyrophosphatase: ACH33_04155.
* Thymidine <=> dTMP. dTMP + H2O <=> Thymidine + Orthophosphate (R01569, EC 3.1.3.5). Catalysed by 5'-nucleotidase: ACH33_03275; 5'/3'-nucleotidase: ACH33_13095.
* 7,8-Diaminononanoate <=> 8-Amino-7-(carboxyamino)nonanoate. 7,8-Diaminononanoate + CO2 <=> 8-Amino-7-(carboxyamino)nonanoate (R12933, EC 6.3.3.3). Catalysed by dethiobiotin synthetase: ACH33_12020.
* 3-Hydroxypimeloyl-CoA <=> 3-Oxopimeloyl-CoA. 3-Hydroxypimeloyl-CoA + NAD+ <=> 3-Oxopimeloyl-CoA + NADH + H+ (R05305, EC 1.1.1.35). Catalysed by 3-hydroxyacyl-CoA dehydrogenase: ACH33_10905.
* 3-Oxopimeloyl-CoA <=> Glutaryl-CoA. 3-Oxopimeloyl-CoA + CoA <=> Glutaryl-CoA + Acetyl-CoA (R05586, EC 2.3.1.16). Catalysed by acetyl-CoA acyltransferase: ACH33_10900.
* Biotin <=> Biotinyl-5'-AMP. ATP + Biotin <=> Diphosphate + Biotinyl-5'-AMP (R01074, EC 6.3.4.15). Catalysed by BirA family transcriptional regulator, biotin operon repressor / biotin---[acetyl-CoA-carboxylase] ligase: ACH33_12200.
* Biotinyl-5'-AMP <=> Holo-[carboxylase]. Biotinyl-5'-AMP + Apo-[carboxylase] <=> AMP + Holo-[carboxylase] (R05145, EC 6.3.4.15). Catalysed by BirA family transcriptional regulator, biotin operon repressor / biotin---[acetyl-CoA-carboxylase] ligase: ACH33_12200.
* Urea <=> Urea-1-carboxylate. ATP + Urea + HCO3- <=> ADP + Orthophosphate + Urea-1-carboxylate (R00774, EC 6.3.4.6). Catalysed by urea/guanidine carboxylase: ACH33_08785, ACH33_08815.
* HCO3- <=> CO2. HCO3- + H+ <=> CO2 + H2O (R10092, EC 4.2.1.1). Catalysed by carbonic anhydrase: ACH33_17270.
* S-Adenosyl-L-homocysteine <=> S-Inosyl-L-homocysteine. S-Adenosyl-L-homocysteine + H2O <=> S-Inosyl-L-homocysteine + Ammonia (R00193, EC 3.5.4.28). Catalysed by 5-methylthioadenosine/S-adenosylhomocysteine deaminase: ACH33_12165.
* 4a-Hydroxytetrahydrobiopterin <=> Dihydrobiopterin. 4a-Hydroxytetrahydrobiopterin <=> Dihydrobiopterin + H2O (R04734, EC 4.2.1.96). Catalysed by 4a-hydroxytetrahydrobiopterin dehydratase: ACH33_13200.
* Tetrahydrobiopterin <=> 7,8-Dihydrobiopterin. Tetrahydrobiopterin + NADP+ <=> 7,8-Dihydrobiopterin + NADPH + H+ (R11765, EC 1.5.1.3). Catalysed by dihydrofolate reductase: ACH33_05855.
* L-2,4-Diaminobutanoate <=> 1,3-Diaminopropane. L-2,4-Diaminobutanoate <=> 1,3-Diaminopropane + CO2 (R07650, EC 4.1.1.86). Catalysed by L-2,4-diaminobutyrate decarboxylase: ACH33_09885.
* Reduced FMN <=> FMN. Reduced FMN + NADP+ <=> FMN + NADPH + H+ (R05706, EC 1.5.1.39). Catalysed by FMN reductase [NAD(P)H]: ACH33_05035.
* Reduced FMN <=> Dimethylbenzimidazole. Reduced FMN + Oxygen <=> Dimethylbenzimidazole + D-Erythrose 4-phosphate + H2O (R09083, EC 1.13.11.79). Catalysed by 5,6-dimethylbenzimidazole synthase: ACH33_02955.
* Reduced FMN <=> Prenylated FMNH2. Dimethylallyl phosphate + Reduced FMN <=> Prenylated FMNH2 + Orthophosphate (R11225, EC 2.5.1.129). Catalysed by flavin prenyltransferase: ACH33_12395.

Name of this pathway: Metabolic pathways - Aneurinibacillus sp. XH2
KEGG pathway anx01100
